BiGGr 562_16323: Exchange and demand reactions
Organism: Escherichia coli (genome 562.16323)
337 reactions.

Boundary reactions, extracellular space, both ways: hydrogenphosphate; carbon dioxide; iron(3+); hydron; manganese(2+); iron(2+); D-glucopyranose; zinc(2+); magnesium(2+); cob(I)alamin(1-); calcium(2+); nickel(2+); copper(2+); selenate; cobalt(2+); water; molybdate; sulfate; ammonium; potassium(1+); sodium(1+); chloride; dioxygen; tungstate; selenite(2-).
Boundary reactions, extracellular space, leaves the system: L-methionine; L-methionine (S)-S-oxide; N-acetyl-D-glucosamine; cellobiose; (R)-carnitine; hypoxanthine; L-isoleucine zwitterion; choline; (S)-lactate; L-leucine zwitterion; D-gluconate; nitrate; L-ornithinium(1+); L-glutamine; L-proline; glycerol; D-mannopyranose; adenine; gamma-aminobutyric acid; acetate; 2-oxoglutarate(2-); L-alanine; L-argininium(1+); L-aspartate(1-); pyruvate; succinate(2-); thymidine; D-ribofuranose; L-tyrosine; cytidine; 2'-deoxycytidine; fumarate(2-); D-glucitol; L-glutamate(1-); guanine; biotinate; 1,4-butanediammonium; spermidine(3+); thymine; xanthosine; 1-(5-hydroxy-2-oxo-2,3-dihydroimidazol-4-yl)urea; uracil; L-valine zwitterion; 7H-xanthine; 2'-deoxyguanosine; aldehydo-L-arabinose; beta-D-fructofuranose; alpha-D-galactose; D-xylopyranose; 2'-deoxyuridine; formate; glycine; dihydrogen; L-lysinium(1+); L-serine; thiamine(1+); L-tryptophan zwitterion; 2'-deoxyinosine; FMN; glutathione disulfide(2-); trimethylamine N-oxide; acetaldehyde; melibiose; sucrose; alpha,alpha-trehalose; palmitoleate; (R)-lactate; myristoleate; hydrogen sulfide; glutathionate(1-); meso-2,6-diaminopimelic acid dizwitterion; N-acetyl-beta-neuraminate; adenosine 5'-monophosphate(2-); dihydroxyacetone; alpha-L-fucose; D-Methionine; L-tartrate(2-); taurine; Maltopentaose; D-glyceraldehyde; D-glucopyranuronate; NMN(-); carbamimidic acid; beta-D-fructofuranose 6-phosphate(2-); L-rhamnopyranose; tetradecanoate; glycolate; D-glucopyranose 6-phosphate(2-); 2-dehydro-3-deoxy-D-gluconate; S-methyl-L-methionine; galactarate(2-); L-idonate; 3H-indole; trans-3-coumarate; acetoacetate; N-acetyl-D-mannosamine; aldehydo-D-galacturonate; adenosine; inosine; sn-glycerol 3-phosphate(2-); butyrate; lactose; octadecanoate; nicotinate; 2'-deoxyadenosine; D-serine; alpha-D-glucosamine 6-phosphate(1-); cadaverine(2+); oleate; cyanate; D-galactonate; glycine betaine; sulfite; L-ascorbic acid; beta-alanine; agmatinium(2+); myo-inositol hexakisphosphate(12-); hydrogenphosphite; hexanoate; L-lyxopyranose; N-Acetylmuramate; decanoate; aldehydo-D-allose; octanoate; 4-(trimethylammonio)butanoate; L-xylulose; GDP(3-); GTP(4-); trimethylammonium; D-fructofuranuronate; Maltotriose; cobinamide; Aerobactin; Coprogen; methane; cobamamide; propionate; nitric oxide; Flavin adenine dinucleotide oxidized; methanol; Fe(III)dicitrate; Fe(III)hydroxamate; Ferrichrome; Fe-enterobactin; Generic ferrioxamine-Fe-III; 3'-AMP(2-); guanosine 3'-monophosphate(2-); 3'-UMP(2-); D-glycerate; (enterobacterial common antigen)x4 core oligosaccharide lipid A.
Boundary reactions, extracellular space, leaves the system: (R)-malate(2-); mercury(2+); ferroheme b(2-); methanesulfonate; 2',3'-cyclic AMP(1-); 2',3'-cyclic GMP(1-); 2',3'-cyclic UMP(1-); sulfonatoacetate; butane-1-sulfonate; ethanesulfonate; tyraminium; IMP(2-); Fe(III)hydoxamate, unloaded; 2,3-diaminopropionate; cadmium(2+); enterobactin; Ferrichrome minus Fe(III); L-cysteinylglycine zwitterion; N,N'-diacetylchitobiose; guanosine 5'-monophosphate(2-); hydrogen peroxide; uridine 5'-monophosphate(2-); pyridoxaminium(1+); fructosyllysine(1+); Phosphoethanolamine KDO(2)-lipid (A); Hepta-acylated core oligosaccharide lipid A (E. coli); ethanolaminium(1+); hexadecanoate; D-glucarate(2-); D-alanine; D-mannitol; maltose; (R)-pantothenate; L-asparagine; citrate(3-); (S)-malate(2-); nitrite; 2-ammonio-2-deoxy-D-glucopyranose; myo-inositol; L-phenylalanine zwitterion; L-threonine zwitterion; uridine; dodecanoate; D-ribofuranose 5-phosphate(2-); glycerol 2-phosphate(2-); Hepta-acylated KDO(2)-lipid (A); cytidine 5'-monophosphate(2-); Maltohexaose; cytosine; ethanol; glycerophosphatidylethanolamine; phenylacetaldehyde; L-histidine zwitterion; dimethyl sulfoxide; (S)-propane-1,2-diol; 3-phenylpropionate; N-acetyl-alpha-D-glucosamine 1-phosphate(2-); galactitol; 1-phosphonato-alpha-D-glucuronate(3-); O-phosphonato-L-threonine(2-); formaldehyde; pyridoxine; N-acetyl-alpha-D-galactosamine; sulfur dioxide; dimethyl sulfide; N-acetyl-alpha-D-galactosamine 1-phosphate(2-); hydrogen cyanide; O(4)-phosphonatotyrosine(2-); UDP-N-acetyl-alpha-D-glucosamine(2-); UDP-N-acetyl-alpha-D-galactosamine(2-); UDP-alpha-D-glucose(2-); UDP-alpha-D-galactose(2-); UDP-alpha-D-glucuronate(3-); 1,4-alpha-D-glucan; O-phosphonato-L-serine(2-); 5'-xanthylate(2-); 2'-deoxyadenosine 5'-monophosphate(2-); 2'-deoxyinosine 5'-phosphate(2-); isethionate; arsenite(3-); thiocyanate; Ferric 2,3-dihydroxybenzoylserine; Ferroxamine minus Fe(3); choline alfoscerate; sn-glycero-3-phosphoglycerol(1-); 1-(sn-glycero-3-O-phosphonato)-1D-myo-inositol; sn-glycero-3-phosphoserine(1-); 2-phenylethanaminium; 3,4-dihydroxyphenylacetaldehyde; L-cysteine zwitterion; guanosine; orotate; 2-(alpha-D-mannosyl)-D-glycerate; L-methionine (R)-S-oxide; 2'-deoxyguanosine 5'-monophosphate(2-); (4-hydroxyphenyl)acetaldehyde; 3-(3-hydroxyphenyl)propanoate; alpha-D-mannose 6-phosphate(2-); Thiosulfate; dinitrogen oxide; Maltotetraose; D-alanyl-D-alanine zwitterion; dTMP(2-); (R)-lipoic acid; pyridoxal; D-glucopyranose 1-phosphate(2-); L-prolinylglycine zwitterion; beta-D-galactose; dUMP(2-); (R)-propane-1,2-diol; superoxide; alpha-D-galactose 1-phosphate(2-); 2'-deoxycytosine 5'-monophosphate(2-); 2',3'-cyclic CMP(1-); 3'-CMP(2-); 7H-purine-2,6,8-triol; shikimate; Coprogen unloaded (no Fe(III)); silver(1+); D-cysteine zwitterion; O-acetyl-L-serine; copper(1+); aerobactinate(3-); dopaminium(1+); D-tartrate(2-); L-galactonate; L-homoserine; (S)-carnitine; L-alanine-D-glutamate-meso-2,6-diaminoheptanedioate-D-alanine; 5-dehydro-D-gluconate; L-alanine-D-glutamate-meso-2,6-diaminoheptanedioate; psicosyllysine(1+); N-Acetyl-D-glucosamine(anhydrous)N-Acetylmuramic acid; propanal; L-alanyl-D-glutamate(1-); S-methyl-5-thio-D-ribofuranose; L-alanyl-L-glutamate(1-); tetracycline zwitterion; minocycline zwitterion; hydroquinone O-beta-D-glucopyranoside; D-xylonate; (2R,4S)-2-methyltetrahydrofuran-2,3,3,4-tetrol; doxorubicin; 3-sulfopropanediol(1-); caesium(1+); Fusidic acid; methylphosphonate(1-); chloramphenicol; novobiocin; 2-deoxy-D-glucopyranose.
Boundary reactions, extracellular space, leaves the system: 6-sulfo-alpha-D-quinovose(1-); N-(4-aminobenzoyl)-L-glutamate; rifampicin; 1-O-methyl-Beta-D-glucuronate; (-)-quinic acid; 3-hydroxypropionate.
Boundary reactions, cytosol, leaves the system: S-adenosyl-4-methylthio-2-oxobutanoate; 5-deoxy-D-ribose; oxamate; ammonioacetaldehyde; p-cresol; (2R,4S)-2-methyltetrahydrofuran-2,3,3,4-tetrol.